One subsystem of iCN718 strain model 470.3357, a genome-scale metabolic model of Acinetobacter baumannii strain 470.3357: 15 reactions and 40 genes.

- Butanal C4H8O + H+ + Nicotinamide adenine dinucleotide - reduced <-> 1-Butanol + Nicotinamide adenine dinucleotide in the cytosol. Butanol synthase (EC 1.1.1, 1.1.1.-), encoded by ABAYE0043 or ABAYE0109 or ABAYE0479 or ABAYE1356 or ABAYE2589 or ABAYE2607 or ABAYE2613 or ABAYE2845 or ABAYE3187 or ABAYE3378.
- 4-Aminobutanal + H2O + Nicotinamide adenine dinucleotide -> 4-Aminobutanoate + 2 H+ + Nicotinamide adenine dinucleotide - reduced in the cytosol. Aminobutyraldehyde dehydrogenase (EC 1.2.1.-, 1.2.1.19, 1.2.1.3), encoded by ABAYE1028 or ABAYE1460 or ABAYE2333 or ABAYE2837.
- 4-Aminobutanoate + 2-Oxoglutarate <-> L-Glutamate + Succinic semialdehyde in the cytosol. 4-aminobutyrate transaminase (EC 2.6.1.19), encoded by ABAYE0209.
- H2O + Nicotinamide adenine dinucleotide + Succinic semialdehyde -> 2 H+ + Nicotinamide adenine dinucleotide - reduced + Succinate in the cytosol. Succinate-semialdehyde dehydrogenase (NAD) (EC 1.2.1.16, 1.2.1.24), encoded by gabD [ABAYE0210] or gabD [ABAYE2329] or gabD [ABAYE2958].
- Acetoacetate + Succinyl-CoA <-> Acetoacetyl-CoA + Succinate in the cytosol. 3-oxoacid CoA-transferase (Succinyl-CoA: acetoacetate) (EC 2.8.3.5), encoded by ABAYE1913 and ABAYE1914.
- Acetoacetyl-CoA + H+ + Nicotinamide adenine dinucleotide - reduced <-> (S)-3-Hydroxybutanoyl-CoA + Nicotinamide adenine dinucleotide in the cytosol. 3-hydroxyacyl-CoA dehydrogenase (acetoacetyl-CoA) (EC 1.1.1.35), encoded by ABAYE1411 or ABAYE2460 or ABAYE3470.
- Acetoacetyl-CoA + H+ + Nicotinamide adenine dinucleotide phosphate - reduced <-> (S)-3-Hydroxybutanoyl-CoA + Nicotinamide adenine dinucleotide phosphate in the cytosol. 3-Hydroxybutanoyl-CoA:NADP+ oxidoreductase (EC 1.1.1.157, 1.1.1.35), encoded by ABAYE2306 or ABAYE2368.
- (S)-3-Hydroxybutanoyl-CoA <-> (R)-3-Hydroxybutyryl-CoA in the cytosol. 3 hydroxyacyl CoA dehydratase  3 hydroxybutanoyl CoA, encoded by ABAYE0628 or ABAYE3470.
- H2O + Nicotinamide adenine dinucleotide phosphate + Succinic semialdehyde -> 2 H+ + Nicotinamide adenine dinucleotide phosphate - reduced + Succinate in the cytosol. Succinate-semialdehyde dehydrogenase (NADP) (EC 1.2.1.16, 1.2.1.79), encoded by gabD [ABAYE0210] or gabD [ABAYE2329] or gabD [ABAYE2958].
- (R)-3-Hydroxybutanoate + Nicotinamide adenine dinucleotide <-> Acetoacetate + H+ + Nicotinamide adenine dinucleotide - reduced in the cytosol. 3-HYDROXYBUTYRATE-DEHYDROGENASE-RXN (EC 1.1.1.30), encoded by ABAYE1909.
- R R 2 3 Butanediol C4H10O2 + Nicotinamide adenine dinucleotide <-> R Acetoin C4H8O2 + H+ + Nicotinamide adenine dinucleotide - reduced in the cytosol. R R  butanediol dehydrogenase (EC 1.1.1.4), encoded by ABAYE1943.
- R Acetoin C4H8O2 + Nicotinamide adenine dinucleotide -> Diacetyl C4H6O2 + H+ + Nicotinamide adenine dinucleotide - reduced in the cytosol. Acetoin dehydrogenase (EC 1.1.1.303), encoded by ABAYE1944.
- R Acetoin C4H8O2 + Nicotinamide adenine dinucleotide phosphate -> Diacetyl C4H6O2 + H+ + Nicotinamide adenine dinucleotide phosphate - reduced in the cytosol. Acetoin dehydrogenase, encoded by ABAYE1944.
- D-Malate + Nicotinamide adenine dinucleotide -> CO2 + Nicotinamide adenine dinucleotide - reduced + Pyruvate in the cytosol. Malate decarboxylating oxidoreductase (decarboxylating) (EC 1.1.1.83), encoded by ABAYE2964.
- Hydroxymethylglutaryl CoA C27H39N7O20P3S -> Acetoacetate + Acetyl-CoA + H+ in the cytosol. HMGL_2, encoded by ABAYE0482 or ABAYE0915 or ABAYE2065 or ABAYE2290 or ABAYE2304 or ABAYE2311 or ABAYE2369 or ABAYE2370 or ABAYE2852 or ABAYE3186 or ABAYE3470 or ABAYE3763 or ABAYE3764.

Genes: ABAYE1411, ABAYE2460, ABAYE3470, ABAYE0043, ABAYE0109, ABAYE0479, ABAYE1356, ABAYE2589, ABAYE2607, ABAYE2613, ABAYE2845, ABAYE3187, ABAYE3378, gabD, ABAYE0209, ABAYE1028, ABAYE1460, ABAYE2333, ABAYE2837, ABAYE2306, ABAYE2368, ABAYE1909, ABAYE1943, ABAYE1944, ABAYE2964, ABAYE1913, ABAYE1914, ABAYE0628, ABAYE0482, ABAYE0915, ABAYE2065, ABAYE2290, ABAYE2304, ABAYE2311, ABAYE2369, ABAYE2370, ABAYE2852, ABAYE3186, ABAYE3763, ABAYE3764

Subsystem: Butanoate metabolism